One subsystem of JX_bin_6_pep (JianfengLiu1/Biohydrogen_GEMs_iMeta), a genome-scale metabolic model of an organism or community that the file does not name: 5 reactions and 4 genes.
The model file names no subsystems; reactions are grouped by the subsystem or pathway that their identifiers have in BiGG, VMH, KEGG or MetaCyc, so a group may be only a fragment of its pathway.

reaction | equation | compartment | EC | gene rule | PMID
2-Oxogluterate dehydrogenase | 2-Oxoglutarate + CoA + NAD+ → CO2 + NADH + Succinyl-CoA | cytosol | 1.2.1.52, 1.2.4.2, 1.8.1.4, 2.3.1.61 | JX_bin_6_GM000578 | -
Succinyl-CoA synthetase (ADP-forming) | ATP + CoA + Succinate ⇌ ADP + Phosphate + Succinyl-CoA | cytosol | 6.2.1.5 | - | -
Fumarate reductase | 2-Demethylmenaquinol 8 + Fumarate → 2-Demethylmenaquinone 8 + Succinate | cytosol | 1.3.99.1 | - | -
Fumarase | Fumarate + H2O ⇌ L-Malate | cytosol | 4.2.1.2 | JX_bin_6_GM000344 and JX_bin_6_GM001591 | -
Malate dehydrogenase | L-Malate + NAD+ ⇌ H+ + NADH + Oxaloacetate | cytosol | 1.1.1.299, 1.1.1.37 | JX_bin_6_GM000449 | -

Genes: JX_bin_6_GM000578, JX_bin_6_GM000344, JX_bin_6_GM001591, JX_bin_6_GM000449

Subsystem: Citric Acid Cycle